SRR9220721.asm1 (Gibbons-Lab/2021_microbiome_course_data): Glycine, serine and threonine metabolism
Organism: an organism or community that the file does not name
8 reactions and 14 genes.
The model file names no subsystems; reactions are grouped by the subsystem or pathway that their identifiers have in BiGG, VMH, KEGG or MetaCyc, so a group may be only a fragment of its pathway.

- Choline + NADP+ → Betaine aldehyde + H+ + NADPH in the cytosol. CHOLD3, encoded by k141_17_20 or k141_42_45.
- Betaine aldehyde + FAD + H2O → FADH2 + Glycine betaine + H+ in the cytosol. BEF, encoded by k141_120_28.
- Betaine aldehyde + H2O + NAD+ → Glycine betaine + 2 H+ + NADH in the cytosol. Betaine-aldehyde dehydrogenase (EC 1.2.1.8), encoded by k141_120_29 or k141_99_22.
- L-2,4-Diaminobutanoate + 2-Oxoglutarate + H+ → L-Aspartate 4-semialdehyde + L-Glutamate in the cytosol. DABAAT (EC 2.6.1.76), encoded by k141_122_62.
- Glycine + H+ + Lipoylprotein S2X → S Aminomethyldihydrolipoylprotein CH6NS2X + CO2 in the cytosol. Glycine-cleavage complex (EC 1.4.4.2), encoded by k141_202_83 or (k141_202_81 and k141_202_83) or (k141_202_82 and k141_202_83) or (k141_186_229 and k141_202_82 and k141_202_83).
- 2-Oxobutanoate + CoA + NAD+ → CO2 + NADH + Propanoyl-CoA in the cytosol. 2-Oxobutanoate dehydrogenase, cytosolic, encoded by (k141_120_22 and k141_186_228) or (k141_186_228 and k141_186_229).
- L-Serine ⇌ D-Serine in the cytosol. Serine racemase (EC 5.1.1.10, 5.1.1.18), encoded by k141_195_147.
- L-Serine → H+ + Ammonia + Pyruvate in the cytosol. L-serine ammonia-lyase (EC 4.3.1.15, 4.3.1.17, 4.3.1.19), encoded by k141_80_8.

Genes: k141_120_28, k141_120_29, k141_99_22, k141_17_20, k141_42_45, k141_122_62, k141_202_83, k141_202_81, k141_202_82, k141_186_229, k141_120_22, k141_186_228, k141_195_147, k141_80_8